One subsystem of lane122s000601_bin.2.o (franciscozorrilla/soil_auxo), a genome-scale metabolic model of an organism or community that the file does not name: 13 reactions and 11 genes.
The model file names no subsystems; reactions are grouped by the subsystem or pathway that their identifiers have in BiGG, VMH, KEGG or MetaCyc, so a group may be only a fragment of its pathway.

1. Phosphoribosylaminoimidazolecarboxamide formyltransferase, EC 2.1.2.3
   10-Formyltetrahydrofolate + 5-Amino-1-(5-Phospho-D-ribosyl)imidazole-4-carboxamide <=> 5-Formamido-1-(5-phospho-D-ribosyl)imidazole-4-carboxamide + 5,6,7,8-Tetrahydrofolate  (cytosol)
   Genes: k141_133211_flag_1_multi_3_0000_len_1926_3

2. IMP cyclohydrolase, EC 2.1.2.3, 3.5.4.10
   H2O + IMP <=> 5-Formamido-1-(5-phospho-D-ribosyl)imidazole-4-carboxamide  (cytosol)
   Genes: k141_133211_flag_1_multi_3_0000_len_1926_3

3. Phosphoribosylglycinamide formyltransferase, EC 2.1.2.2
   10-Formyltetrahydrofolate + N1-(5-Phospho-D-ribosyl)glycinamide <=> N2-Formyl-N1-(5-phospho-D-ribosyl)glycinamide + H+ + 5,6,7,8-Tetrahydrofolate  (cytosol)
   Genes: k141_133211_flag_1_multi_3_0000_len_1926_2

4. Phosphoribosylformylglycinamidine synthase, EC 6.3.5.3
   ATP + N2-Formyl-N1-(5-phospho-D-ribosyl)glycinamide + L-Glutamine + H2O => ADP + 2-(Formamido)-N1-(5-phospho-D-ribosyl)acetamidine + L-Glutamate + 2 H+ + Phosphate  (cytosol)
   Genes: k141_353414_flag_1_multi_4_0000_len_2603_1

5. CTP synthase (glutamine), EC 6.3.4.2
   ATP + L-Glutamine + H2O + UTP => ADP + CTP + L-Glutamate + 2 H+ + Phosphate  (cytosol)
   Genes: k141_620240_flag_1_multi_4_0000_len_2790_1

6. Dihydroorotase, EC 3.5.2.3
   (S)-Dihydroorotate + H2O <=> N-Carbamoyl-L-aspartate + H+  (cytosol)
   Genes: k141_183654_flag_1_multi_4_0000_len_2405_1

7. IMP dehydrogenase, EC 1.1.1.205
   H2O + IMP + NAD+ => H+ + NADH + Xanthosine 5'-phosphate  (cytosol)
   Genes: k141_418834_flag_1_multi_4_0000_len_2096_3 or k141_418847_flag_1_multi_3_0000_len_2668_2

8. GMP synthase, EC 6.3.5.2
   ATP + L-Glutamine + H2O + Xanthosine 5'-phosphate => AMP + L-Glutamate + GMP + 2 H+ + Diphosphate  (cytosol)
   Genes: k141_22471_flag_1_multi_5_0000_len_2568_1

9. Orotidine-5'-phosphate decarboxylase, EC 4.1.1.23
   H+ + Orotidine 5'-phosphate => CO2 + UMP  (cytosol)
   Genes: k141_454076_flag_1_multi_5_0000_len_3307_4

10. Orotate phosphoribosyltransferase, EC 2.4.2.10
   Orotidine 5'-phosphate + Diphosphate <=> Orotate + 5-Phospho-alpha-D-ribose 1-diphosphate  (cytosol)
   Genes: k141_346115_flag_1_multi_2_0000_len_2380_2

11. Glutamine phosphoribosyldiphosphate amidotransferase, EC 2.4.2.14
   L-Glutamine + H2O + 5-Phospho-alpha-D-ribose 1-diphosphate => L-Glutamate + Diphosphate + 5-Phospho-beta-D-ribosylamine  (cytosol)

12. Phosphoribosylglycinamide synthase, EC 6.3.4.13
   ATP + Glycine + 5-Phospho-beta-D-ribosylamine <=> ADP + N1-(5-Phospho-D-ribosyl)glycinamide + H+ + Phosphate  (cytosol)
   Genes: k141_32861_flag_1_multi_3_0000_len_4876_1

13. Aspartate carbamoyltransferase, EC 2.1.3.2
   L-Aspartate + Carbamoyl phosphate => N-Carbamoyl-L-aspartate + H+ + Phosphate  (cytosol)

Subsystem: Purine and Pyrimidine Biosynthesis